EintestinalisATCC50506 (maureencarey/paradigm): Phospholipid Biosynthesis
Organism: an organism or community that the file does not name
12 reactions and 12 genes.
The model file names no subsystems; reactions are grouped by the subsystem or pathway that their identifiers have in BiGG, VMH, KEGG or MetaCyc, so a group may be only a fragment of its pathway.

reaction | equation | compartment | EC | gene rule | PMID
1 phosphatidylinositol 3 5 bisphosphate 5 phosphatase  yeast specific | H2O + 0.01 1 Phosphatidyl D myo inositol 3 5 bisphosphate yeast specific -> Phosphate + 0.01 Phosphatidyl 1D myo 3 inositol yeast specific | cytoplasm | - | Eint_031060-t26_1-p1 or Eint_081400-t26_1-p1 | -
1 phosphatidylinositol 4 5 bisphosphate 5 phosphatase  yeast specific | H2O + 0.01 1 Phosphatidyl D myo inositol 4 5 bisphosphate yeast specific -> Phosphate + 0.01 Phosphatidyl 1D myo 4 inositol yeast specific | cytoplasm | - | Eint_081400-t26_1-p1 or Eint_101320-t26_1-p1 | -
Acyldihydroxyacetonephosphate reductase  yeast specific | 0.01 1 Acyl glycerone 3 phosphate yeast specific + H+ + NADPH -> 0.01 1 Acyl sn glycerol 3 phosphate + NADP+ | cytoplasm | - | Eint_100500-t26_1-p1 | -
Lipid phosphate phosphatase  yeast specific | 0.01 Diacylglycerol pyrophosphate yeast specific + H2O -> H+ + 0.01 Phosphatidate yeast specific + Phosphate | cytoplasm | - | Eint_101390-t26_1-p1 | -
Diacylglycerol pyrophosphate phosphatase  yeast specific | H2O + 0.01 Phosphatidate yeast specific -> 0.01 1 2 Diacylglycerol yeast specific + Phosphate | cytoplasm | - | Eint_101390-t26_1-p1 | -
Diacylglycerol cholinephosphotransferase  yeast specific | 0.01 1 2 Diacylglycerol yeast specific + CDPcholine -> CMP + H+ + 0.01 Phosphatidylcholine yeast specific | cytoplasm | - | Eint_110480-t26_1-p1 | -
Ethanolaminephosphotransferase  yeast specific | 0.01 1 2 Diacylglycerol yeast specific + CDPethanolamine -> CMP + H+ + 0.01 Phosphatidylethanolamine yeast specific | cytoplasm | - | Eint_110480-t26_1-p1 | -
CDP Diacylglycerol synthetase  yeast specific | CTP + H+ + 0.01 Phosphatidate yeast specific -> 0.01 CDPdiacylglycerol yeast specific + Diphosphate | cytoplasm | - | Eint_051310-t26_1-p1 | -
Phosphatidylinositol synthase  yeast specific | 0.01 CDPdiacylglycerol yeast specific + Myo-Inositol -> CMP + H+ + 0.01 Phosphatidyl 1D myo inositol yeast specific | cytoplasm | - | Eint_010910-t26_1-p1 | -
1 phosphatidylinositol 3 kinase  yeast specific | ATP + 0.01 Phosphatidyl 1D myo inositol yeast specific -> ADP + H+ + 0.01 Phosphatidyl 1D myo 3 inositol yeast specific | cytoplasm | - | Eint_021090-t26_1-p1 or Eint_110300-t26_1-p1 | -
Phosphatidylinositol 4 kinase  yeast specific | ATP + 0.01 Phosphatidyl 1D myo inositol yeast specific -> ADP + H+ + 0.01 Phosphatidyl 1D myo 4 inositol yeast specific | cytoplasm | - | Eint_031000-t26_1-p1 or Eint_110300-t26_1-p1 | -
CDP diacylglycerol  serine O phosphatidyltransferae  yeast specific  mitochondrial | 0.01 CDPdiacylglycerol yeast specific [cytoplasm] + Glycerol 3-phosphate [cytoplasm] -> CMP [cytoplasm] + H+ [cytoplasm] + 0.01 Phosphatidylglycerophosphate yeast specific [mitochondrion] | several | - | Eint_110720-t26_1-p1 | -